# Sulfur metabolism - Variovorax sp. PAMC 28711
KEGG pathway vaa00920
Organism: Variovorax sp. PAMC 28711 (Prokaryotes > Bacteria > Betaproteobacteria > Variovorax)
Derived from the reference map by orthology, which does not show that the pathway is active here.
Class: Metabolism > Energy metabolism

## Cysteine biosynthesis, serine => cysteine (module M00021, complete in this genome)
1) L-Serine => O-Acetyl-L-serine. L-Serine + Acetyl-CoA <=> O-Acetyl-L-serine + CoA (R00586, EC 2.3.1.30). Catalysed by serine O-acetyltransferase: AX767_02585, AX767_20330.
2) O-Acetyl-L-serine + Hydrogen sulfide => L-Cysteine. O-Acetyl-L-serine + Hydrogen sulfide <=> L-Cysteine + Acetate (R00897, EC 2.5.1.47). Catalysed by cysteine synthase: AX767_07165.

## Assimilatory sulfate reduction, sulfate => H2S (module M00176, partly present)
1) Sulfate <=> Adenylyl sulfate. ATP + Sulfate <=> Diphosphate + Adenylyl sulfate (R00529, EC 2.7.7.4). Catalysed by sulfate adenylyltransferase subunit 1: AX767_20440; sulfate adenylyltransferase subunit 2: AX767_20435.
2) Adenylyl sulfate => 3'-Phosphoadenylyl sulfate. Reaction R00509. No gene is listed for this step.
3) 3'-Phosphoadenylyl sulfate => Sulfite. Thioredoxin + 3'-Phosphoadenylyl sulfate <=> Thioredoxin disulfide + Sulfite + Adenosine 3',5'-bisphosphate (R02021, EC 1.8.4.8). Catalysed by phosphoadenosine phosphosulfate reductase: AX767_20430.
4) Sulfite <=> Hydrogen sulfide. Hydrogen sulfide + 3 NADP+ + 3 H2O <=> Sulfite + 3 NADPH + 3 H+ (R00858, EC 1.8.1.2). Catalysed by sulfite reductase (NADPH) flavoprotein alpha-component: AX767_16910; sulfite reductase (NADPH) hemoprotein beta-component: AX767_20420.

## Dimethylsulfoniopropionate (DMSP) degradation, demethylation pathway, DMSP => methanethiol (module M00990, partly present)
1) S,S-Dimethyl-beta-propiothetin => 3-(Methylthio)propanoate. Reaction R10333. No gene is listed for this step.
2) 3-(Methylthio)propanoate => 3-(Methylthio)propanoyl-CoA. ATP + 3-(Methylthio)propanoate + CoA <=> AMP + Diphosphate + 3-(Methylthio)propanoyl-CoA (R10820, EC 6.2.1.44). Catalysed by 3-(methylthio)propionyl---CoA ligase: AX767_20155.
3) 3-(Methylthio)propanoyl-CoA => 3-(Methylthio)acryloyl-CoA. 3-(Methylthio)propanoyl-CoA + Acceptor <=> 3-(Methylthio)acryloyl-CoA + Reduced acceptor (R11130, EC 1.3.99.41). Catalysed by 3-(methylsulfanyl)propanoyl-CoA dehydrogenase: AX767_01820, AX767_07315.
4) 3-(Methylthio)acryloyl-CoA => Methanethiol + Acetaldehyde. 3-(Methylthio)acryloyl-CoA + 2 H2O <=> Acetaldehyde + Methanethiol + CoA + CO2 (R10936, EC 4.2.1.155). Catalysed by (methylthio)acryloyl-CoA hydratase: AX767_13925.

## Further reactions
* Sulfite => Sulfate. Sulfite + H2O + 2 Ferricytochrome c <=> Sulfate + 2 Ferrocytochrome c + 2 H+ (R00528, EC 1.8.2.1). Catalysed by sulfite dehydrogenase (cytochrome) subunit A: AX767_06410.
* O-Succinyl-L-homoserine + Hydrogen sulfide => Succinate + L-Homocysteine. O-Succinyl-L-homoserine + Hydrogen sulfide <=> L-Homocysteine + Succinate (R01288, EC 2.5.1.-). Catalysed by O-succinylhomoserine sulfhydrylase: AX767_03880.
* Thiosulfate => Sulfite. Thiosulfate + Cyanide ion <=> Sulfite + Thiocyanate (R01931, EC 2.8.1.1). Catalysed by thiosulfate/3-mercaptopyruvate sulfurtransferase: AX767_15670.
* L-Homoserine => O-Succinyl-L-homoserine. Succinyl-CoA + L-Homoserine <=> CoA + O-Succinyl-L-homoserine (R01777, EC 2.3.1.46). Catalysed by homoserine O-acetyltransferase/O-succinyltransferase: metX (AX767_10620).

## Other genes on the map
* AX767_20285: thiosulfate transporter subunit [K02048]
* AX767_20345: sulfate transporter subunit [K23163]
* AX767_20280: sulfate transporter [K02046]
* AX767_20275: sulfate ABC transporter permease [K02047]
* AX767_20270: sulfate ABC transporter ATP-binding protein [K02045; EC 7.3.2.3]
* AX767_11660: taurine ABC transporter substrate-binding protein [K15551]
* AX767_11650: taurine ABC transporter permease [K15552]
* AX767_11655: nitrate ABC transporter ATP-binding protein [K10831; EC 7.6.2.7]
* AX767_00065: ABC transporter substrate-binding protein [K15553]
* AX767_00055: ABC transporter permease [K15554]
* AX767_00060: mannosyltransferase [K15555; EC 7.6.2.14]

## Modules complete in this genome
* Cysteine biosynthesis, serine => cysteine (M00021)
